KBase model GCF_000348785.1: Arginine and proline metabolism
Organism: Ilumatobacter coccineus YM16-304
22 reactions and 21 genes.
The model file names no subsystems; reactions are grouped by the subsystem or pathway that their identifiers have in BiGG, VMH, KEGG or MetaCyc, so a group may be only a fragment of its pathway.

- 2-Oxoglutarate + N-Acetylornithine <-> L-Glutamate + 2-Acetamido-5-oxopentanoate in the cytosol. N2-Acetyl-L-ornithine:2-oxoglutarate aminotransferase (EC 2.6.1.11), encoded by YM304_RS10400. KEGG R02283.
- ATP + L-Glutamate <-> ADP + L-Glutamyl 5-phosphate in the cytosol. ATP:L-glutamate 5-phosphotransferase (EC 2.7.2.11), encoded by YM304_RS11745. KEGG R00239.
- NADPH + H+ + L-Glutamyl 5-phosphate -> NADP + Phosphate + L-Glutamate5-semialdehyde in the cytosol. L-glutamate-5-semialdehyde:NADP+ 5-oxidoreductase (phosphorylating) (EC 1.2.1.41), encoded by YM304_RS12275. KEGG R03313.
- L-Glutamate5-semialdehyde -> H2O + H+ + 1-Pyrroline-5-carboxylate in the cytosol. L-glutamate 5-semialdehyde dehydratase (spontaneous), no gene assigned. KEGG R03314.
- FAD + L-Proline <-> FADH2 + 1-Pyrroline-5-carboxylate in the cytosol. Proline dehydrogenase (EC 1.5.99.8), encoded by YM304_RS00870.
- NADP + L-Proline <-> NADPH + 2 H+ + 1-Pyrroline-5-carboxylate in the cytosol. L-Proline:NADP+ 5-oxidoreductase (EC 1.5.1.2), encoded by YM304_RS18985. KEGG R01251.
- NAD + L-Proline <-> NADH + 2 H+ + 1-Pyrroline-5-carboxylate in the cytosol. L-Proline:NAD+ 5-oxidoreductase (EC 1.5.1.2), encoded by YM304_RS18985. KEGG R01248.
- H2O + NAD + L-Glutamate5-semialdehyde -> NADH + L-Glutamate + 2 H+ in the cytosol. L-Glutamate 5-semialdehyde:NAD+ oxidoreductase (EC 1.2.1.88, 1.5.1.12), encoded by YM304_RS00870. KEGG R00245.
- Acetyl-CoA + L-Glutamate -> CoA + H+ + N-Acetyl-L-glutamate in the cytosol. Acetyl-CoA:L-glutamate N-acetyltransferase (EC 2.3.1.1), encoded by YM304_RS14925. KEGG R00259.
- L-Glutamate + N-Acetylornithine <-> Ornithine + N-Acetyl-L-glutamate in the cytosol. N2-Acetyl-L-ornithine:L-glutamate N-acetyltransferase (EC 2.3.1.35), encoded by YM304_RS14925. KEGG R02282.
- Ornithine -> NH3 + L-Proline in the cytosol. L-ornithine ammonia-lyase (cyclizing; L-proline-forming) (EC 4.3.1.12), encoded by YM304_RS00860 and YM304_RS09420. KEGG R00671.
- H2O + N-Acetylornithine <-> Acetate + Ornithine in the cytosol. N2-Acetyl-L-ornithine amidohydrolase (EC 3.5.1.14, 3.5.1.16), encoded by YM304_RS08645. KEGG R00669.
- Ornithine + Carbamoylphosphate -> Phosphate + H+ + Citrulline in the cytosol. Carbamoyl-phosphate:L-ornithine carbamoyltransferase (EC 2.1.3.3), encoded by YM304_RS10405. KEGG R01398.
- ATP + N-Acetyl-L-glutamate <-> ADP + n-acetylglutamyl-phosphate in the cytosol. ATP:N-acetyl-L-glutamate 5-phosphotransferase (EC 2.7.2.8), encoded by YM304_RS10395. KEGG R02649.
- NADPH + H+ + n-acetylglutamyl-phosphate -> NADP + Phosphate + 2-Acetamido-5-oxopentanoate in the cytosol. N-acetyl-L-glutamate-5-semialdehyde:NADP+ 5-oxidoreductase (phosphrylating) (EC 1.2.1.38), encoded by YM304_RS10390. KEGG R03443.
- H2O + 4-Guanidinobutanamide -> NH3 + 4-Guanidinobutanoate in the cytosol. 4-Guanidinobutanamide amidohydrolase (EC 3.5.1.4), encoded by YM304_RS07030. KEGG R03180.
- L-Arginine + H+ -> CO2 + Agmatine in the cytosol. L-arginine carboxy-lyase (agmatine-forming) (EC 4.1.1.19), encoded by YM304_RS12845. KEGG R00566.
- H2O + Agmatine -> Urea + Putrescine in the cytosol. Agmatine amidinohydrolase (EC 3.5.3.11), encoded by YM304_RS21080 and YM304_RS12830. KEGG R01157.
- FAD + trans-4-Hydroxy-L-proline <-> FADH2 + 3-Hydroxy-L-1-pyrroline-5-carboxylate in the cytosol. trans-4-Hydroxy-L-proline:(acceptor) oxidoreductase (EC 1.5.-.-), encoded by YM304_RS00870. KEGG R03295.
- H2O + NADP + 4-Aminobutanal -> NADPH + 2 H+ + GABA in the cytosol. 4-Aminobutyraldehyde:NAD+ oxidoreductase (EC 1.2.1.3), encoded by YM304_RS20220 and YM304_RS15850 and YM304_RS15375. KEGG R01986.
- H2O + NAD + 4-Aminobutanal -> NADH + 2 H+ + GABA in the cytosol. 4-aminobutanal:NAD+ 1-oxidoreductase (EC 1.2.1.-, 1.2.1.19, 1.2.1.3), encoded by YM304_RS15850 and YM304_RS20220 and YM304_RS15375. KEGG R02549.
- H2O + 3 H+ + Allophanate -> 2 CO2 + 2 NH3 in the cytosol. Urea-1-carboxylate amidohydrolase (EC 3.5.1.54), encoded by YM304_RS15820 and YM304_RS15825. KEGG R00005.